Galactose metabolism in Homo sapiens
Subsystem of blankName (saracardoso/Metabolic_Models), a genome-scale metabolic model of Homo sapiens. It holds 21 reactions and 29 genes.

- ATP + galactose -> ADP + alpha-D-galactose-1-phosphate + H+ in the cytosol. MAR04130 (EC 2.7.1.6), encoded by GALK1 or GALK2. MetaNetX MNXR99985.
- glucose-1-phosphate + UDP-galactose <-> alpha-D-galactose-1-phosphate + UDP-glucose in the cytosol. MAR04131 (EC 2.7.7.12), encoded by GALT. KEGG R00955; MetaNetX MNXR105090.
- alpha-D-galactose-1-phosphate + H+ + UTP -> PPi + UDP-galactose in the cytosol. MAR08767 (EC 2.7.7.12), encoded by GALT. KEGG R00502; MetaNetX MNXR100027.
- UDP-galactose <-> UDP-glucose in the cytosol. MAR04128 (EC 5.1.3.2), encoded by GALE. PMID 191453, 845161. KEGG R00291; MetaNetX MNXR105057.
- galactose-1-phosphate + UDP-glucose -> glucose-1-phosphate + UDP-galactose in the cytosol. MAR04132 (EC 2.7.7.12), encoded by GALT. PMID 10993714. KEGG R00955; MetaNetX MNXR105090.
- glucose-1-phosphate + H+ + UTP -> PPi + UDP-glucose in the cytosol. MAR03944 (EC 2.7.7.9), encoded by UGP2. PMID 223665, 4433565, 4436332, 6318818, 6320876, 8612650. KEGG R00289; MetaNetX MNXR100022.
- H2O + sucrose -> fructose + glucose in the extracellular. MAR04303 (EC 3.2.1.10, 3.2.1.20, 3.2.1.48), encoded by SI or GAA or GANC or MGAM. PMID 12055199. KEGG R00801; MetaNetX MNXR104638.
- 3-keto-beta-D-galactose + glucose <-> 3-ketolactose + H2O in the extracellular. MAR04832 (EC 3.2.1.23), encoded by LCT and GLB1L and GLB1 and TMPPE. PMID 3109378. KEGG R04783; MetaNetX MNXR105374, MNXR109113.
- lactose + NAD+ <-> 3-ketolactose + H+ + NADH in the extracellular. MAR04831 (EC 1.1.99.13), no gene assigned. KEGG R01680; MetaNetX MNXR107115.
- ATP + galactose -> ADP + galactose-1-phosphate + H+ in the cytosol. MAR04414 (EC 2.7.1.6), encoded by GALK1 or GALK2 or FAM227B. PMID 8908517. KEGG R01092; MetaNetX MNXR99985.
- H2O + lactose -> galactose + glucose in the extracellular. MAR04415 (EC 3.2.1.23, 3.2.1.108), encoded by LCT and GLB1L and GLB1 and TMPPE. PMID 6786877. KEGG R01100; MetaNetX MNXR101000.
- galactosylglycerol + H2O -> galactose + glycerol in the extracellular. MAR04416 (EC 3.2.1.22, 3.2.1.23), encoded by GLA or GLB1 or RPL36A. PMID 3569296. KEGG R01104; MetaNetX MNXR100115.
- glucose + UDP-galactose -> H+ + lactose + UDP in the Golgi apparatus. MAR07674 (EC 2.4.1.22), encoded by B4GALT1 or B4GALT2 or LALBA. KEGG R00503; MetaNetX MNXR105080. Closed in the default model.
- ATP + D-tagatose -> ADP + D-tagatose-6-phosphate + H+ in the cytosol. MAR08761 (EC 2.7.1.3), encoded by KHK. KEGG R02927; MetaNetX MNXR100938.
- CDP + H+ + tagatose-1,6-bisphosphate <-> CTP + D-tagatose-6-phosphate in the cytosol. MAR04774 (EC 2.7.1.11), encoded by PFKP or PFKL or PFKM. PMID 131802, 1810251, 193556, 2987258, 6091737. KEGG R03237; MetaNetX MNXR105355, MNXR108039.
- D-tagatose-6-phosphate + ITP <-> H+ + IDP + tagatose-1,6-bisphosphate in the cytosol. MAR04775 (EC 2.7.1.11), encoded by PFKP or PFKL or PFKM. PMID 131802, 1810251. KEGG R03239; MetaNetX MNXR105356, MNXR108041.
- D-tagatose-6-phosphate <-> DHAP + glyceraldehyde in the cytosol. MAR08762 (EC 4.1.2.13), encoded by ALDOC or ALDOB or ALDOA or LOC112694756. MetaNetX MNXR99466.
- D-Tagatose 1-Phosphate <-> DHAP + glyceraldehyde in the cytosol. D-Tagatose 1-Phosphate D-Glyceraldehyde-3-Phosphate-Lyase (EC 4.1.2.13), encoded by ALDOB. PMID 2996495, 6284103, 6298387. MetaNetX MNXR99463.
- H2O + lactose -> galactose + glucose in the lysosome. MAR08764 (EC 3.2.1.108), encoded by LCT. KEGG R06114; MetaNetX MNXR101000. Closed in the default model.
- galactose + H+ + NADPH <-> galactitol + NADP+ in the cytosol. MAR08766 (EC 1.1.1.21), encoded by AKR1B1 or AKR1B10. KEGG R01095; MetaNetX MNXR100012.
- ATP + D-tagatose -> ADP + H+ + D-Tagatose 1-Phosphate in the cytosol. Ketohexokinase (D-Tagatose) (EC 2.7.1.3), encoded by KHK. PMID 2996495, 6284103, 6298387. MetaNetX MNXR100938.

Genes: UGP2, GALE, GALK1, GALK2, GALT, SI, GAA, GANC, MGAM, FAM227B, LCT, GLB1L, GLB1, TMPPE, GLA, RPL36A, PFKP, PFKL, PFKM, B4GALT1, B4GALT2, LALBA, KHK, ALDOC, ALDOB, ALDOA, LOC112694756, AKR1B1, AKR1B10